Porphyrin and chlorophyll metabolism in Lactobacillus crispatus
Subsystem of Lactobacillus crispatus strain UMNLC10 (Tjmoutinho/Lactobacillus), a genome-scale metabolic model of Lactobacillus crispatus. It holds 24 reactions and 1 gene.
The model file names no subsystems; reactions are grouped by the subsystem or pathway that their identifiers have in BiGG, VMH, KEGG or MetaCyc, so a group may be only a fragment of its pathway.

1. L-Glutamate:tRNA(Glu) ligase (AMP-forming) (rxn06937_c), EC 6.1.1.17, 6.1.1.24
   ATP + L-Glutamate + tRNA-Glu → PPi + AMP + H+ + L-Glutamyl-tRNA-Glu  (cytosol)
   Genes: 47770__SBML_DOTKSBML_DOT__peg_._1196

2. protoheme ferro-lyase (protoporphyrin-forming) (rxn00224_c), EC 4.99.1.1
   Heme + 2 H+ → Protoporphyrin + Fe2+  (cytosol)

3. Protoporphyrinogen-IX:oxygen oxidoreductase (rxn02304_c), EC 1.3.3.4
   6 H2O + 2 Protoporphyrin → 3 O2 + 2 ProtoporphyrinogenIX  (cytosol)

4. Coproporphyrinogen:oxygen oxidoreductase(decarboxylating) (rxn02303_c), EC 1.3.3.3
   2 H2O + 2 CO2 + ProtoporphyrinogenIX → O2 + 2 H+ + CoproporphyrinogenIII  (cytosol)

5. Uroporphyrinogen-III carboxy-lyase (rxn02288_c), EC 4.1.1.37
   4 CO2 + CoproporphyrinogenIII → 4 H+ + UroporphyrinogenIII  (cytosol)

6. S-Adenosyl-L-methionine:uroporphyrin-III C-methyltransferase (rxn02287_c), EC 2.1.1.107
   2 S-Adenosyl-L-methionine + UroporphyrinogenIII → 2 S-Adenosyl-homocysteine + H+ + Precorrin 2  (cytosol)

7. precorrin-3B C17-methyltransferase (rxn04047_c), EC 2.1.1.131
   S-Adenosyl-homocysteine + Cobalt-precorrin 4 → S-Adenosyl-L-methionine + Cobalt-precorrin 3  (cytosol)

8. cobalt-precorrin-4 methyltransferase (rxn04048_c), EC 2.1.1.133
   S-Adenosyl-homocysteine + H+ + Cobalt-precorrin 5 → S-Adenosyl-L-methionine + Cobalt-precorrin 4  (cytosol)

9. S-Adenosyl-L-methionine:uroporphyrin-III C-methyltransferase (rxn02774_c), EC 1.3.1.76
   NAD + Precorrin 2 → NADH + 2 H+ + Sirohydrochlorin  (cytosol)

10. S-Adenosyl-L-methionine:uroporphyrin-III C-methyltransferase (rxn02056_c), EC 4.99.1.4
   Sirohydrochlorin + Fe2+ → 2 H+ + Siroheme  (cytosol)

11. Nicotinate-nucleotide:dimethylbenzimidazole phospho-D-ribosyltransferase (rxn02897_c), EC 2.4.2.21
   Nicotinate ribonucleotide + Dimethylbenzimidazole → H+ + Niacin + alpha-Ribazole 5'-phosphate  (cytosol)

12. alpha-ribazole 5-phosphate phosphatase (rxn03150_c), EC 3.1.3.73
   H2O + alpha-Ribazole 5'-phosphate → Phosphate + alpha-Ribazole  (cytosol)

13. Adenosylcobalamin 5'-phosphate synthase (rxn03538_c), EC 2.7.8.26
   alpha-Ribazole + Adenosylcobinamide-GDP → H+ + GMP + Calomide  (cytosol)

14. sirohydrochlorin cobalt-lyase (rxn04045_c), EC 4.99.1.3
   2 H+ + Cobalt-precorrin 2 → Co2+ + Sirohydrochlorin  (cytosol)

15. Fe(II):oxygen oxidoreductase (rxn00056_c), EC 1.16.3.1
   2 H2O + 4 fe3 → O2 + 4 H+ + 4 Fe2+  (cytosol)

16. ATP:cobinamide Cobeta-adenosyltransferase (rxn05029_c), EC 2.5.1.17
   ATP + H+ + Cobinamide → Triphosphate + Adenosyl cobinamide  (cytosol)

17. ATP:cob(I)yrinic acid-a,c-diamide Cobeta-adenosyltransferase (rxn03535_c), EC 2.5.1.17
   Triphosphate + Adenosyl cobyrinate diamide → ATP + H+ + Cob(I)yrinate diamide  (cytosol)

18. adenosylcobinamide amidohydrolase (rxn03541_c), EC 3.5.1.90
   H2O + Adenosyl cobinamide → 1-Aminopropan-2-ol + Adenosylcobyric acid  (cytosol)

19. adenosylcobyric acid synthase (glutamine-hydrolysing) (rxn03540_c), EC 6.3.5.10
   4 ADP + 4 Phosphate + 4 L-Glutamate + 4 H+ + Adenosylcobyric acid → 4 H2O + 4 ATP + 4 L-Glutamine + Adenosyl cobyrinate diamide  (cytosol)

20. rxn04413 (rxn04413_c), EC 2.7.1.156
   GTP + Adenosyl cobinamide → GDP + H+ + Adenosyl cobinamide phosphate  (cytosol)

21. Adenosyl cobinamide phosphate guanyltransferase (rxn03537_c), EC 2.7.7.62
   GTP + Adenosyl cobinamide phosphate → PPi + H+ + Adenosylcobinamide-GDP  (cytosol)

22. cobyrinate:L-glutamine amido-ligase (ADP-forming) (rxn06979_c), EC 6.3.5.11
   2 ADP + 2 Phosphate + 2 L-Glutamate + 2 H+ + Cob(II)yrinate diamide → 2 H2O + 2 ATP + 2 L-Glutamine + Cobyrinate  (cytosol)

23. precorrin-8X methylmutase (rxn04052_c), EC 5.4.1.2, 5.4.99.60
   Cobyrinate → 2 H+ + Cobalt-precorrin 8  (cytosol)

24. precorrin-6A reductase (rxn04050_c), EC 1.3.1.54
   NADP + Cobalt-precorrin 6B → NADPH + H+ + Cobalt-precorrin 6  (cytosol)